Arnold2014_fum2_Cntl_Loopless_tpt1 (HAHerrmann/FluxSamplingCol0Fum2): Calvin-Benson cycle
Organism: Arabidopsis thaliana
5 reactions and 19 genes.

1. SBP aldolase (SBPA_h), EC 4.1.2.13
   Dihydroxyacetone phosphate + Erythrose 4-phosphate -> Sedoheptulose 1,7-bisphosphate  (chloroplast)
   Genes: 4*(PDE345 or FBA5 or FBA8 or FBA2 or FBA4 or FBA1)

2. SBPase_h, EC 3.1.3.37
   Sedoheptulose 1,7-bisphosphate + H2O, water -> Orthophosphate + Sedoheptulose 7-phosphate  (chloroplast)
   Genes: 2*(SBPASE)

3. Ru5P kinase (Ru5PK_h), EC 2.7.1.19
   Adenosine triphosphate + Ribulose 5-phosphate -> Adenosine diphosphate + H+, proton + Ribulose 1,5-bisphosphate  (chloroplast)
   Genes: 2*(PRK)

4. GAP dehydrogenase (GAPDH1_h), EC 1.2.1.13
   Nicotinamide adenine dinucleotide phosphate - reduced + H+, proton + 3-Phospho-D-glyceroyl phosphate -> Nicotinamide adenine dinucleotide phosphate + Orthophosphate + Glyceraldehyde 3-phosphate  (chloroplast)
   Genes: 4*(GAPA or GAPA-2) or (2*(GAPA or GAPA-2) and 2*(GAPB))
   Evidence: PMID 20516587

5. RuBisCO (RBC_h), EC 4.1.1.39
   Ribulose 1,5-bisphosphate + H2O, water + CO2, carbon dioxide -> 2 3-Phosphoglycerate + 2 H+, proton  (chloroplast)
   Genes: 8*(rbcL) and 8*(RBCS1B or RBCS2B or RBCS1A or RBCS3B)

Genes: 8*, rbcL, RBCS1B, RBCS2B, RBCS1A, RBCS3B, 4*, GAPA, GAPA-2, 2*, GAPB, PDE345, FBA5, FBA8, FBA2, FBA4, FBA1, SBPASE, PRK